Exchange and demand reactions in Dechloromonas aromatica RCB
Subsystem of Dechloromonas_aromatica_RCB_SEED_model (elenagasl/regolith-fertilization-models), a genome-scale metabolic model of Dechloromonas aromatica RCB. It holds 64 reactions.

Boundary reactions, extracellular_0, both ways: H+; Fumarate; Succinate; Pb; PPi; Salicin; Cd2+; GLUM; D-Fructose; H2O; L-Glutamate; Na+; Cu2+; D-Mannitol; chromate; (R)-3-Hydroxybutanoate; NH3; Ni2+; Maltose; Zn2+; Palmitate; Sucrose; Dulcose; L-Aspartate; N-Acetyl-D-glucosamine; Ursin; L-Asparagine; Sorbitol; Mg; K+; D-Mannose; L-Lactate; Phosphate; Sulfate; fe3; Myristic acid; Co2+; Cl-; Hg2+; D-Glucose; TRHL; H2S2O3; O2; ocdca; L-Malate; L-Lysine; CO2; dATP; Gly-Tyr; Thiamine phosphate; Ca2+; Niacin; Heme; GTP; Mn2+; Spermidine; dGTP; Oxidized glutathione; Gly-Phe; Menaquinone 7; L-Isoleucine.
Boundary reactions, cytosol_0, both ways: glycogen(n-1); S-Adenosyl-4-methylthio-2-oxobutanoate; Biomass.